One subsystem of Mergem of draft translated to metanetx (mergem v1.1.0) (natJimenez/eukaryo_methods), a genome-scale metabolic model of an organism or community that the file does not name: 7 reactions and 46 genes.
The model file names no subsystems; reactions are grouped by the subsystem or pathway that their identifiers have in BiGG, VMH, KEGG or MetaCyc, so a group may be only a fragment of its pathway.

reaction | equation | compartment | EC | gene rule | PMID
phospholipase A2 | H2O + a [glycerolipid]-(4Z,7Z,10Z,13Z,16Z,19Z)-docosahexaenoate -> (4Z,7Z,10Z,13Z,16Z,19Z)-docosahexaenoate + a glycerolipid + H+ | cytosol | - | gp_EGW__ZERO____FIVE____SIX____NINE____THREE______FOUR____SIX______ONE__ or gp_EGW__ONE____FIVE____TWO____SIX____SEVEN______FOUR____SIX______ONE__ or gp_EGV__NINE____EIGHT____THREE____THREE____TWO______FOUR____SIX______ONE__ or gp_EGW__ONE____FOUR____TWO____THREE____SEVEN______FOUR____SIX______ONE__ or gp_EGW__ZERO____ONE____ONE____EIGHT____TWO______FOUR____SIX______ONE__ or gp_EGV__NINE____SEVEN____TWO____FOUR____EIGHT______FOUR____SIX______ONE__ or gp_EGW__ZERO____FIVE____THREE____ONE____SIX______FOUR____SIX______ONE__ or gp_EGV__NINE____SEVEN____TWO____FOUR____SEVEN______FOUR____SIX______ONE__ or gp_EGV__NINE____SIX____EIGHT____FIVE____TWO______FOUR____SIX______ONE__ or gp_EGW__ZERO____FIVE____THREE____ONE____TWO______FOUR____SIX______ONE__ or gp_EGW__ZERO____FIVE____NINE____EIGHT____SEVEN______FOUR____SIX______ONE__ or gp_EGV__NINE____NINE____FIVE____FIVE____THREE______FOUR____SIX______ONE__ or gp_EGW__ZERO____FIVE____THREE____ONE____FOUR______FOUR____SIX______ONE__ or gp_EGW__ZERO____FIVE____THREE____ONE____FIVE______FOUR____SIX______ONE__ or gp_EGW__ONE____FOUR____SEVEN____SEVEN____TWO______FOUR____SIX______ONE__ or gp_EGV__NINE____SIX____EIGHT____FIVE____SEVEN______FOUR____SIX______ONE__ or gp_EGV__NINE____THREE____SIX____SEVEN____NINE______FOUR____SIX______ONE__ or gp_EGV__NINE____SEVEN____TWO____FIVE____THREE______FOUR____SIX______ONE__ or gp_EGW__ZERO____SEVEN____ONE____ONE____SIX______FOUR____SIX______ONE__ or gp_EGW__ONE____FOUR____TWO____ONE____FIVE______FOUR____SIX______ONE__ or gp_EGV__NINE____SIX____EIGHT____FIVE____SIX______FOUR____SIX______ONE__ or gp_EGV__NINE____SIX____THREE____FOUR____SEVEN______FOUR____SIX______ONE__ or gp_EGW__ONE____ZERO____ONE____ZERO____TWO______FOUR____SIX______ONE__ or gp_EGV__NINE____SEVEN____TWO____FIVE____ZERO______FOUR____SIX______ONE__ or gp_EGW__ZERO____FIVE____THREE____ONE____ONE______FOUR____SIX______ONE__ or gp_EGV__NINE____SIX____EIGHT____FIVE____FIVE______FOUR____SIX______ONE__ or gp_EGV__NINE____SEVEN____TWO____FOUR____SIX______FOUR____SIX______ONE__ or gp_EGW__ZERO____FIVE____THREE____ONE____ZERO______FOUR____SIX______ONE__ or gp_EGW__ONE____ZERO____ZERO____NINE____SIX______FOUR____SIX______ONE__ or gp_EGW__ONE____ZERO____FOUR____FIVE____TWO______FOUR____SIX______ONE__ or gp_EGV__NINE____SIX____EIGHT____FIVE____THREE______FOUR____SIX______ONE__ or gp_EGW__ZERO____ONE____TWO____TWO____ZERO______FOUR____SIX______ONE__ or gp_EGW__ONE____ZERO____THREE____ZERO____FIVE______FOUR____SIX______ONE__ or gp_EGV__NINE____SIX____EIGHT____FIVE____EIGHT______FOUR____SIX______ONE__ or gp_EGW__ZERO____FIVE____THREE____ONE____THREE______FOUR____SIX______ONE__ or gp_EGW__ONE____FOUR____THREE____NINE____EIGHT______FOUR____SIX______ONE__ | -
docosahexaenoate (17S)-lipoxygenase | (4Z,7Z,10Z,13Z,16Z,19Z)-docosahexaenoate + oxygen -> 17S-hydroperoxydocosahexaenoate | cytosol | - | gp_EGV__NINE____THREE____EIGHT____SEVEN____THREE______FOUR____SIX______ONE__ or gp_EGV__NINE____THREE____NINE____TWO____FOUR______FOUR____SIX______ONE__ or gp_EGV__NINE____THREE____EIGHT____SEVEN____TWO______FOUR____SIX______ONE__ or gp_EGV__NINE____NINE____FIVE____FIVE____FOUR______FOUR____SIX______ONE__ or gp_EGV__NINE____THREE____NINE____TWO____FIVE______FOUR____SIX______ONE__ | -
phospholipid-hydroperoxide glutathione peroxidase GPX4 | 17S-hydroperoxydocosahexaenoate + a reduced unknown electron carrier -> (17S)-hydroxydocosahexaenoate + an oxidized unknown electron carrier + H2O | cytosol | - | gp_EGW__ONE____ONE____ONE____SIX____NINE______FOUR____SIX______ONE__ or gp_EGW__ZERO____SEVEN____SIX____ZERO____THREE______FOUR____SIX______ONE__ or gp_EGV__NINE____NINE____FOUR____EIGHT____FOUR______FOUR____SIX______ONE__ or gp_EGW__ZERO____SEVEN____SIX____ZERO____FOUR______FOUR____SIX______ONE__ | -
(17S)-hydroxydocosahexaenoate 7-lipoxygenase | (17S)-hydroxydocosahexaenoate + oxygen -> (7S,17S)-17-hydroxy-7-hydroperoxydocosahexaenoate | cytosol | - | gp_EGV__NINE____THREE____EIGHT____ZERO____ONE______FOUR____SIX______ONE__ | -
(17S)-hydroxydocosahexaenoate 7-lipoxygenase | (7S,17S)-17-hydroxy-7-hydroperoxydocosahexaenoate -> 7,8-epoxy-17S-hydroxy-docosahexaenoate + H2O | cytosol | - | gp_EGV__NINE____THREE____EIGHT____ZERO____ONE______FOUR____SIX______ONE__ | -
(17S)-hydroxydocosahexaenoate 4-lipoxygenase | (17S)-hydroxydocosahexaenoate + oxygen -> (4S,17S)-17-hydroxy-4-hydroperoxydocosahexaenoate | cytosol | - | gp_EGV__NINE____THREE____EIGHT____ZERO____ONE______FOUR____SIX______ONE__ | -
(17S)-hydroxydocosahexaenoate 4-lipoxygenase | (4S,17S)-17-hydroxy-4-hydroperoxydocosahexaenoate -> 4(5)-epoxy-17S-hydroxy-docosahexaenoate + H2O | cytosol | - | gp_EGV__NINE____THREE____EIGHT____ZERO____ONE______FOUR____SIX______ONE__ | -

Genes: gp_EGW__ZERO____FIVE____SIX____NINE____THREE______FOUR____SIX______ONE__, gp_EGW__ONE____FIVE____TWO____SIX____SEVEN______FOUR____SIX______ONE__, gp_EGV__NINE____EIGHT____THREE____THREE____TWO______FOUR____SIX______ONE__, gp_EGW__ONE____FOUR____TWO____THREE____SEVEN______FOUR____SIX______ONE__, gp_EGW__ZERO____ONE____ONE____EIGHT____TWO______FOUR____SIX______ONE__, gp_EGV__NINE____SEVEN____TWO____FOUR____EIGHT______FOUR____SIX______ONE__, gp_EGW__ZERO____FIVE____THREE____ONE____SIX______FOUR____SIX______ONE__, gp_EGV__NINE____SEVEN____TWO____FOUR____SEVEN______FOUR____SIX______ONE__, gp_EGV__NINE____SIX____EIGHT____FIVE____TWO______FOUR____SIX______ONE__, gp_EGW__ZERO____FIVE____THREE____ONE____TWO______FOUR____SIX______ONE__, gp_EGW__ZERO____FIVE____NINE____EIGHT____SEVEN______FOUR____SIX______ONE__, gp_EGV__NINE____NINE____FIVE____FIVE____THREE______FOUR____SIX______ONE__, gp_EGW__ZERO____FIVE____THREE____ONE____FOUR______FOUR____SIX______ONE__, gp_EGW__ZERO____FIVE____THREE____ONE____FIVE______FOUR____SIX______ONE__, gp_EGW__ONE____FOUR____SEVEN____SEVEN____TWO______FOUR____SIX______ONE__, gp_EGV__NINE____SIX____EIGHT____FIVE____SEVEN______FOUR____SIX______ONE__, gp_EGV__NINE____THREE____SIX____SEVEN____NINE______FOUR____SIX______ONE__, gp_EGV__NINE____SEVEN____TWO____FIVE____THREE______FOUR____SIX______ONE__, gp_EGW__ZERO____SEVEN____ONE____ONE____SIX______FOUR____SIX______ONE__, gp_EGW__ONE____FOUR____TWO____ONE____FIVE______FOUR____SIX______ONE__, gp_EGV__NINE____SIX____EIGHT____FIVE____SIX______FOUR____SIX______ONE__, gp_EGV__NINE____SIX____THREE____FOUR____SEVEN______FOUR____SIX______ONE__, gp_EGW__ONE____ZERO____ONE____ZERO____TWO______FOUR____SIX______ONE__, gp_EGV__NINE____SEVEN____TWO____FIVE____ZERO______FOUR____SIX______ONE__, gp_EGW__ZERO____FIVE____THREE____ONE____ONE______FOUR____SIX______ONE__, gp_EGV__NINE____SIX____EIGHT____FIVE____FIVE______FOUR____SIX______ONE__, gp_EGV__NINE____SEVEN____TWO____FOUR____SIX______FOUR____SIX______ONE__, gp_EGW__ZERO____FIVE____THREE____ONE____ZERO______FOUR____SIX______ONE__, gp_EGW__ONE____ZERO____ZERO____NINE____SIX______FOUR____SIX______ONE__, gp_EGW__ONE____ZERO____FOUR____FIVE____TWO______FOUR____SIX______ONE__, gp_EGV__NINE____SIX____EIGHT____FIVE____THREE______FOUR____SIX______ONE__, gp_EGW__ZERO____ONE____TWO____TWO____ZERO______FOUR____SIX______ONE__, gp_EGW__ONE____ZERO____THREE____ZERO____FIVE______FOUR____SIX______ONE__, gp_EGV__NINE____SIX____EIGHT____FIVE____EIGHT______FOUR____SIX______ONE__, gp_EGW__ZERO____FIVE____THREE____ONE____THREE______FOUR____SIX______ONE__, gp_EGW__ONE____FOUR____THREE____NINE____EIGHT______FOUR____SIX______ONE__, gp_EGW__ONE____ONE____ONE____SIX____NINE______FOUR____SIX______ONE__, gp_EGW__ZERO____SEVEN____SIX____ZERO____THREE______FOUR____SIX______ONE__, gp_EGV__NINE____NINE____FOUR____EIGHT____FOUR______FOUR____SIX______ONE__, gp_EGW__ZERO____SEVEN____SIX____ZERO____FOUR______FOUR____SIX______ONE__, gp_EGV__NINE____THREE____EIGHT____SEVEN____THREE______FOUR____SIX______ONE__, gp_EGV__NINE____THREE____NINE____TWO____FOUR______FOUR____SIX______ONE__, gp_EGV__NINE____THREE____EIGHT____SEVEN____TWO______FOUR____SIX______ONE__, gp_EGV__NINE____NINE____FIVE____FIVE____FOUR______FOUR____SIX______ONE__, gp_EGV__NINE____THREE____NINE____TWO____FIVE______FOUR____SIX______ONE__, gp_EGV__NINE____THREE____EIGHT____ZERO____ONE______FOUR____SIX______ONE__

Subsystem: resolvin D biosynthesis